Cardiolipin Biosynthesis CL(a-13:0/i-13:0/16:0/a-25:0) (SMP0433389)

Organism: Mus musculus
Category: Metabolite Pathway / Metabolic

Description:
Cardiolipin (CL) is an important component of the inner mitochondrial membrane where it constitutes about 20% of the total lipid composition. It is essential for the optimal function of numerous enzymes that are involved in mitochondrial energy metabolism (Wikipedia). Cardiolipin biosynthesis occurs mainly in the mitochondria, but there also exists an alternative synthesis route for CDP-diacylglycerol that takes place in the endoplasmic reticulum. This second route may supplement this pathway. All membrane-localized enzymes are coloured dark green in the image. First, dihydroxyacetone phosphate (or glycerone phosphate) from glycolysis is used by the cytosolic enzyme glycerol-3-phosphate dehydrogenase [NAD(+)] to synthesize sn-glycerol 3-phosphate. Second, the mitochondrial outer membrane enzyme glycerol-3-phosphate acyltransferase esterifies an acyl-group to the sn-1 position of sn-glycerol 3-phosphate to form 1-acyl-sn-glycerol 3-phosphate (lysophosphatidic acid or LPA). Third, the enzyme 1-acyl-sn-glycerol-3-phosphate acyltransferase converts LPA into phosphatidic acid (PA or 1,2-diacyl-sn-glycerol 3-phosphate) by esterifying an acyl-group to the sn-2 position of the glycerol backbone. PA is then transferred to the inner mitochondrial membrane to continue cardiolipin synthesis. Fourth, magnesium-dependent phosphatidate cytidylyltransferase catalyzes the conversion of PA into CDP-diacylglycerol. Fifth, CDP-diacylglycerol--glycerol-3-phosphate 3-phosphatidyltransferase synthesizes phosphatidylglycerophosphate (PGP). Sixth, phosphatidylglycerophosphatase and protein-tyrosine phosphatase dephosphorylates PGP to form phosphatidylglycerol (PG). Last, cardiolipin synthase catalyzes the synthesis of cardiolipin by transferring a phosphatidyl group from a second CDP-diacylglycerol to PG. It requires a divalent metal cation cofactor.

References:
PMID 3027100, PMID 3755721, PMID 3015943, PMID 1721057, PMID 16682971, PMID 16141072